A KEGG organism pathway
Organism: Xanthomonas citri pv. citri MN11 (Prokaryotes > Bacteria > other Gammaproteobacteria > Xanthomonas)
Projected from a reference pathway through KEGG orthologs, so not all of it need apply to this organism.

## Genes
J163_00610: NTP pyrophosphohydrolase including oxidative damage repair enzymes [K08311; EC 3.6.1.-]
J163_02259: RNAse E [K08300; EC 3.1.26.12]
J163_03979: Superfamily II DNA and RNA helicase [K03732; EC 5.6.2.7]
J163_01861: enolase [K01689; EC 4.2.1.11]
J163_02846: polyribonucleotide nucleotidyltransferase [K00962; EC 2.7.7.8]
J163_03768: Superfamily II DNA and RNA helicase [K11927; EC 5.6.2.7]
J163_01714: RNAse R [K12573; EC 3.1.13.1]
J163_02978: ATP-dependent RNA helicase CsdA [K05592; EC 5.6.2.7]
J163_03281: ATP-dependent DNA helicase RecQ [K03654; EC 5.6.2.4]
J163_03981: transcription termination factor Rho [K03628]
J163_01668: chaperone protein DnaK [K04043]
J163_00660: chaperonin GroL [K04077; EC 5.6.1.7]
J163_01878: RNA-binding protein Hfq [K03666]
J163_01163: polyphosphate kinase 1 [K00937; EC 2.7.4.1]
J163_01063: transcriptional regulator [K22468; EC 2.7.4.34]
J163_01928: poly(A) polymerase [K00970; EC 2.7.7.19]

Name of this pathway: RNA degradation - Xanthomonas citri pv. citri MN11
KEGG pathway xcr03018
Class: Genetic Information Processing > Folding, sorting and degradation
